Inositol phosphate metabolism in Prevotella melaninogenica ATCC 25845
Subsystem of 553174.6 (emmamglass/Bacterial_Pathogens_GENRE_Database), a genome-scale metabolic model of Prevotella melaninogenica ATCC 25845. It holds 6 reactions and 6 genes.
The model file names no subsystems; reactions are grouped by the subsystem or pathway that their identifiers have in BiGG, VMH, KEGG or MetaCyc, so a group may be only a fragment of its pathway.
Identifiers like bcr:BCAH187_A3622 are KEGG genes, often of other species, which seem to stand in for this genome's matching genes.

1. scyllo-inositol:NADP+ oxidoreductase, EC 1.1.1.-, 1.1.1.371
   scyllo-Inositol + NADP <=> 2-Inosose + NADPH + H+  (cytosol)
   Genes: bcr:BCAH187_A3622 or pmz:HMPREF0659_A6352 or liv:LIV_2148

2. Scyllo-Inositol:Nad+ Oxidoreductase, EC 1.1.1.-, 1.1.1.370
   scyllo-Inositol + NAD <=> NADH + H+ + 2-Inosose  (cytosol)
   Genes: psac:PSM36_1243

3. Myo-Inositol-Hexaphosphate 3-Phosphohydrolase, EC 3.1.3.62, 3.1.3.8
   Phytate + H2O <=> Inositol 1,2,4,5,6-pentakisphosphate + Phosphate  (cytosol)
   Genes: nsp:BMF81_00383

4. Inositol-1,3,4,5-Tetrakisphosphate 3-Phosphatase, EC 3.1.3.62
   Inositol 1,3,4,5-tetrakisphosphate + H2O <=> Ins(1,4,5)P3 + Phosphate  (cytosol)
   Genes: fpp:FPB0191_00112

5. CDPdiacylglycerol:myo-inositol 3-phosphatidyltransferase, EC 2.7.8.11
   L-Inositol + CDP-diacylglycerol <=> 1-Phosphatidyl-myo-inositol + CMP + H+  (cytosol)

6. 1-Phosphatidyl-D-myo-inositol inositolphosphohydrolase, EC 3.1.4.3, 4.6.1.13
   H2O + 1-Phosphatidyl-myo-inositol <=> H+ + Inositol 1-phosphate + 1,2-Diacyl-sn-glycerol  (cytosol)

Genes: bcr:BCAH187_A3622, pmz:HMPREF0659_A6352, liv:LIV_2148, nsp:BMF81_00383, psac:PSM36_1243, fpp:FPB0191_00112